Pathway: Metabolic pathways - Kluyvera intermedia (part 9 of 9)
KEGG pathway kie01100
Organism: Kluyvera intermedia (Prokaryotes > Bacteria > Enterobacteria > Kluyvera)
The steps and any description are KEGG's general ones. This genome's genes are matched to them by orthology.

Further reactions:
  Glutathionylspermidine <=> Spermidine + Glutathione. ATP + Glutathione + Spermidine <=> ADP + Orthophosphate + Glutathionylspermidine (R01917, EC 6.3.1.8). Catalysed by glutathionylspermidine amidase/synthetase: gsp_2 (NCTC12125_04615).
  Glutathionylspermidine <=> Spermidine + Glutathione. Glutathionylspermidine + H2O <=> Glutathione + Spermidine (R01918, EC 3.5.1.78). Catalysed by glutathionylspermidine amidase/synthetase: gsp_2.
  O-Acetyl-L-homoserine <=> L-Homocysteine. O-Acetyl-L-homoserine + Thiosulfate + Thioredoxin + H+ <=> L-Homocysteine + Sulfite + Thioredoxin disulfide + Acetate (R02026). Catalysed by cystathionine gamma-synthase: metB.
  Mannitol <=> D-Mannitol 1-phosphate. D-Mannitol 1-phosphate + H2O <=> Mannitol + Orthophosphate (R02167, EC 3.1.3.22). Catalysed by mannitol-1-/sugar-/sorbitol-6-phosphatase: yfbT_1 (NCTC12125_00383); mannitol-1-/sugar-/sorbitol-6-/2-deoxyglucose-6-phosphatase: yniC (NCTC12125_01643).
  D-Mannitol 1-phosphate <=> D-Fructose 6-phosphate. D-Mannitol 1-phosphate + NAD+ <=> D-Fructose 6-phosphate + NADH + H+ (R00758, EC 1.1.1.17). Catalysed by mannitol-1-phosphate 5-dehydrogenase: mtlD (NCTC12125_02219).
  Propane-1,2-diol <=> (S)-Lactaldehyde. Propane-1,2-diol + NAD+ <=> (S)-Lactaldehyde + NADH + H+ (R02257, EC 1.1.1.77). Catalysed by lactaldehyde reductase: fucO.
  (S)-Lactaldehyde <=> Methylglyoxal. (S)-Lactaldehyde + NAD+ <=> Methylglyoxal + NADH + H+ (R10715, EC 1.1.1.6). Catalysed by glycerol dehydrogenase: dhaD_1, gldA.
  Arachidonate <=> Phosphatidylcholine. Phosphatidylcholine + H2O <=> 1-Acyl-sn-glycero-3-phosphocholine + Arachidonate (R01317, EC 3.1.1.4). Catalysed by phospholipase A1/A2: pldA.
  Nicotinamide-beta-riboside <=> Nicotinamide. Nicotinamide-beta-riboside + Orthophosphate <=> Nicotinamide + alpha-D-Ribose 1-phosphate (R02294, EC 2.4.2.1). Catalysed by purine-nucleoside phosphorylase: xapA; purine-nucleoside phosphorylase: deoD.
  Nicotinamide-beta-riboside <=> Nicotinamide D-ribonucleotide. Nicotinamide D-ribonucleotide + H2O <=> Nicotinamide-beta-riboside + Orthophosphate (R02323, EC 3.1.3.5). Catalysed by 5'-nucleotidase: nagD; 5'/3'-nucleotidase: surE; 5'-nucleotidase / UDP-sugar diphosphatase: ushA.
  Nicotinamide D-ribonucleotide <=> NAD+. NAD+ + H2O <=> AMP + Nicotinamide D-ribonucleotide (R00103, EC 3.6.1.22, 3.6.1.9). Catalysed by NAD+ diphosphatase: nudC; nucleoside triphosphate diphosphatase: mazG.
  Nicotinamide D-ribonucleotide <=> NAD+. ATP + Nicotinamide D-ribonucleotide <=> Diphosphate + NAD+ (R00137, EC 2.7.7.1, 2.7.7.18). Catalysed by nicotinate-nucleotide adenylyltransferase: nadD; HTH-type transcriptional regulator, transcriptional repressor of NAD biosynthesis genes: nadR.
  Nicotinamide D-ribonucleotide <=> Nicotinate D-ribonucleotide. Nicotinamide D-ribonucleotide + H2O <=> Nicotinate D-ribonucleotide + Ammonia (R02322, EC 3.5.1.42). Catalysed by nicotinamide-nucleotide amidase: ygaD (NCTC12125_05010).
  Nicotinamide-beta-riboside <=> Nicotinamide D-ribonucleotide. ATP + Nicotinamide-beta-riboside <=> ADP + Nicotinamide D-ribonucleotide (R02324, EC 2.7.1.22). Catalysed by HTH-type transcriptional regulator, transcriptional repressor of NAD biosynthesis genes: nadR.
  L-Rhamnose <=> L-Rhamnulose (R02437, EC 5.3.1.14). Catalysed by L-rhamnose isomerase: rhaA (NCTC12125_03699).
  L-Rhamnulose <=> L-Rhamnulose 1-phosphate. ATP + L-Rhamnulose <=> ADP + L-Rhamnulose 1-phosphate (R03014, EC 2.7.1.5). Catalysed by rhamnulokinase: rhaB.
  L-Rhamnulose 1-phosphate <=> Glycerone phosphate. L-Rhamnulose 1-phosphate <=> Glycerone phosphate + (S)-Lactaldehyde (R02263, EC 4.1.2.19). Catalysed by rhamnulose-1-phosphate aldolase: rhaD.
  Deoxycytidine <=> Deoxyuridine. Deoxycytidine + H2O <=> Deoxyuridine + Ammonia (R02485, EC 3.5.4.5). Catalysed by cytidine deaminase: cdd.
  Deoxyuridine <=> dUMP. ATP + Deoxyuridine <=> ADP + dUMP (R02099, EC 2.7.1.21). Catalysed by thymidine kinase: tdk.
  Deoxyuridine <=> dUMP. dUMP + H2O <=> Deoxyuridine + Orthophosphate (R02102, EC 3.1.3.5, 3.1.3.89, 3.1.3.-). Catalysed by 5'-nucleotidase: nagD; 5'/3'-nucleotidase: surE; 5'-nucleotidase: NCTC12125_00754; 5'-deoxynucleotidase: yfbR; pyrimidine 5'-nucleotidase: yjjG; 5'-nucleotidase / UDP-sugar diphosphatase: ushA.
  Deoxyuridine <=> Uracil. Deoxyuridine + Orthophosphate <=> Uracil + 2-Deoxy-D-ribose 1-phosphate (R02484, EC 2.4.2.3, 2.4.2.4, 2.4.2.1). Catalysed by uridine phosphorylase: udp; thymidine phosphorylase: deoA; purine-nucleoside phosphorylase: xapA; purine-nucleoside phosphorylase: deoD.
  (R)-Lactaldehyde <=> Methylglyoxal. (R)-Lactaldehyde + NAD+ <=> Methylglyoxal + NADH + H+ (R02527, EC 1.1.1.79). Catalysed by glyoxylate/hydroxypyruvate reductase: ghrA_1.
  (R)-S-Lactoylglutathione <=> Methylglyoxal. (R)-S-Lactoylglutathione <=> Glutathione + Methylglyoxal (R02530, EC 4.4.1.5). Catalysed by lactoylglutathione lyase: gloA (NCTC12125_01497), NCTC12125_03148.
  Mannitol <=> D-Mannitol 1-phosphate. Protein N(pi)-phospho-L-histidine + Mannitol <=> Protein histidine + D-Mannitol 1-phosphate (R02704, EC 2.7.1.197). Catalysed by mannitol PTS system EIICBA or EIICB component: mtlA_1 (NCTC12125_02217), mtlA_2 (NCTC12125_02218).
  beta-D-Fructose 6-phosphate <=> alpha-D-Glucose 6-phosphate. alpha-D-Glucose 6-phosphate <=> beta-D-Fructose 6-phosphate (R02740, EC 5.3.1.9). Catalysed by glucose-6-phosphate isomerase: pgi.
  2-Deoxy-D-ribose 1-phosphate <=> 2-Deoxy-D-ribose 5-phosphate (R02749, EC 5.4.2.7). Catalysed by phosphopentomutase: deoB.
  2-Deoxy-D-ribose 5-phosphate <=> D-Glyceraldehyde 3-phosphate. 2-Deoxy-D-ribose 5-phosphate <=> D-Glyceraldehyde 3-phosphate + Acetaldehyde (R01066, EC 4.1.2.4). Catalysed by deoxyribose-phosphate aldolase: deoC (NCTC12125_03075).
  2-Deoxy-D-ribose 5-phosphate <=> Deoxyribose. 2-Deoxy-D-ribose 5-phosphate + ADP <=> Deoxyribose + ATP (R02750, EC 2.7.1.15). Catalysed by ribokinase: rbsK.
  3-Oxoacyl-[acyl-carrier protein] <=> (3R)-3-Hydroxyacyl-[acyl-carrier protein]. (3R)-3-Hydroxyacyl-[acyl-carrier protein] + NADP+ <=> 3-Oxoacyl-[acyl-carrier protein] + NADPH + H+ (R02767, EC 1.1.1.100). Catalysed by 3-oxoacyl-[acyl-carrier protein] reductase: fabG_1, fabG_4, fabG_5.
  (3R)-3-Hydroxyacyl-[acyl-carrier protein] <=> trans-2,3-Dehydroacyl-[acyl-carrier protein]. (3R)-3-Hydroxyacyl-[acyl-carrier protein] <=> trans-2,3-Dehydroacyl-[acyl-carrier protein] + H2O (R10208, EC 4.2.1.59). Catalysed by 3-hydroxyacyl-[acyl-carrier protein] dehydratase / trans-2-decenoyl-[acyl-carrier protein] isomerase: fabA; 3-hydroxyacyl-[acyl-carrier-protein] dehydratase: fabZ.
  UDP-N-acetylmuramoyl-L-alanine <=> UDP-N-acetylmuramoyl-L-alanyl-D-glutamate. ATP + UDP-N-acetylmuramoyl-L-alanine + D-Glutamate <=> ADP + Orthophosphate + UDP-N-acetylmuramoyl-L-alanyl-D-glutamate (R02783, EC 6.3.2.9). Catalysed by UDP-N-acetylmuramoylalanine--D-glutamate ligase: murD (NCTC12125_02948).
  UDP-N-acetylmuramoyl-L-alanyl-gamma-D-glutamyl-L-lysine <=> UDPMurNAc(oyl-L-Ala-D-gamma-Glu-L-Lys-D-Ala-D-Ala). ATP + UDP-N-acetylmuramoyl-L-alanyl-gamma-D-glutamyl-L-lysine + D-Alanyl-D-alanine <=> ADP + Orthophosphate + UDPMurNAc(oyl-L-Ala-D-gamma-Glu-L-Lys-D-Ala-D-Ala) (R04573, EC 6.3.2.10). Catalysed by UDP-N-acetylmuramoyl-tripeptide--D-alanyl-D-alanine ligase: murF_1.
  UDPMurNAc(oyl-L-Ala-D-gamma-Glu-L-Lys-D-Ala-D-Ala) <=> MurAc(oyl-L-Ala-D-gamma-Glu-L-Lys-D-Ala-D-Ala)-diphospho-undecaprenol. UDPMurNAc(oyl-L-Ala-D-gamma-Glu-L-Lys-D-Ala-D-Ala) + di-trans,poly-cis-Undecaprenyl phosphate <=> UMP + MurAc(oyl-L-Ala-D-gamma-Glu-L-Lys-D-Ala-D-Ala)-diphospho-undecaprenol (R05629, EC 2.7.8.13). Catalysed by phospho-N-acetylmuramoyl-pentapeptide-transferase: mraY.
  MurAc(oyl-L-Ala-D-gamma-Glu-L-Lys-D-Ala-D-Ala)-diphospho-undecaprenol <=> Undecaprenyl-diphospho-N-acetylmuramoyl-(N-acetylglucosamine)-L-alanyl-gamma-D-glutamyl-L-lysyl-D-alanyl-D-alanine. MurAc(oyl-L-Ala-D-gamma-Glu-L-Lys-D-Ala-D-Ala)-diphospho-undecaprenol + UDP-N-acetyl-alpha-D-glucosamine <=> Undecaprenyl-diphospho-N-acetylmuramoyl-(N-acetylglucosamine)-L-alanyl-gamma-D-glutamyl-L-lysyl-D-alanyl-D-alanine + UDP (R05662, EC 2.4.1.227). Catalysed by UDP-N-acetylglucosamine--N-acetylmuramyl-(pentapeptide) pyrophosphoryl-undecaprenol N-acetylglucosamine transferase: murG.
  XTP <=> Xanthosine 5'-phosphate. XTP + H2O <=> Xanthosine 5'-phosphate + Diphosphate (R02720, EC 3.6.1.66). Catalysed by XTP/dITP diphosphohydrolase: rdgB.
  Pantetheine <=> Pantetheine 4'-phosphate. ATP + Pantetheine <=> ADP + Pantetheine 4'-phosphate (R02971, EC 2.7.1.33). Catalysed by type I pantothenate kinase: coaA.
  3-Mercaptolactate <=> Mercaptopyruvate. 3-Mercaptolactate + NAD+ <=> Mercaptopyruvate + NADH + H+ (R03104, EC 1.1.1.27). Catalysed by L-lactate dehydrogenase: ldhA_1.
  UDP-N-acetylmuramoyl-L-alanine <=> UDP-N-acetylmuramate. ATP + UDP-N-acetylmuramate + L-Alanine <=> ADP + Orthophosphate + UDP-N-acetylmuramoyl-L-alanine (R03193, EC 6.3.2.8). Catalysed by UDP-N-acetylmuramate--alanine ligase: murC (NCTC12125_02945).
  O-Acetyl-L-homoserine <=> L-Cystathionine. O-Acetyl-L-homoserine + L-Cysteine <=> L-Cystathionine + Acetate (R03217, EC 2.5.1.48). Catalysed by cystathionine gamma-synthase: metB.
  3-Hydroxyphenylacetate <=> 3,4-Dihydroxyphenylacetate. 3-Hydroxyphenylacetate + Oxygen + NADH + H+ <=> 3,4-Dihydroxyphenylacetate + NAD+ + H2O (R03299, EC 1.14.14.9). Catalysed by 4-hydroxyphenylacetate 3-monooxygenase: hpaB_1, hpaB_2; flavin reductase (NADH): hpaC.
  2-Carboxy-2,5-dihydro-5-oxofuran-2-acetate <=> 3-Carboxy-cis,cis-muconate (R03307, EC 5.5.1.2). Catalysed by 3-carboxy-cis,cis-muconate cycloisomerase: pcaB (NCTC12125_01263).
  3-Carboxy-cis,cis-muconate <=> 3,4-Dihydroxybenzoate. 3,4-Dihydroxybenzoate + Oxygen <=> 3-Carboxy-cis,cis-muconate (R01631, EC 1.13.11.3). Catalysed by protocatechuate 3,4-dioxygenase, alpha subunit: pcaG (NCTC12125_01234); protocatechuate 3,4-dioxygenase, beta subunit: pcaH (NCTC12125_01235).
  2-Carboxy-2,5-dihydro-5-oxofuran-2-acetate <=> 2-Oxo-2,3-dihydrofuran-5-acetate. 2-Carboxy-2,5-dihydro-5-oxofuran-2-acetate <=> 2-Oxo-2,3-dihydrofuran-5-acetate + CO2 (R03470, EC 4.1.1.44). Catalysed by 4-carboxymuconolactone decarboxylase: NCTC12125_01265, NCTC12125_01516, NCTC12125_03670.
  2',3'-Cyclic AMP <=> 3'-AMP. 2',3'-Cyclic AMP + H2O <=> 3'-AMP (R03537, EC 3.1.4.16). Catalysed by 2',3'-cyclic-nucleotide 2'-phosphodiesterase / 3'-nucleotidase: cpdB (NCTC12125_03263), yfkN (NCTC12125_04164).
  3'-AMP <=> Adenosine. 3'-AMP + H2O <=> Adenosine + Orthophosphate (R01562, EC 3.1.3.6). Catalysed by 2',3'-cyclic-nucleotide 2'-phosphodiesterase / 3'-nucleotidase: cpdB, yfkN; 5'/3'-nucleotidase: surE.
  2',3'-Cyclic UMP <=> 3'-UMP. 2',3'-Cyclic UMP + H2O <=> 3'-UMP (R03538, EC 3.1.4.16). Catalysed by 2',3'-cyclic-nucleotide 2'-phosphodiesterase / 3'-nucleotidase: cpdB, yfkN.
  3'-UMP <=> Uridine. 3'-UMP + H2O <=> Uridine + Orthophosphate (R01877, EC 3.1.3.6). Catalysed by 2',3'-cyclic-nucleotide 2'-phosphodiesterase / 3'-nucleotidase: cpdB, yfkN; 5'/3'-nucleotidase: surE.
  Carbamate <=> Carbamoyl phosphate. ATP + Carbamate <=> ADP + Carbamoyl phosphate (R01395, EC 2.7.2.2, 6.3.5.5). Catalysed by carbamate kinase: arcC1; carbamoyl-phosphate synthase large subunit: carB; carbamoyl-phosphate synthase small subunit: carA.
  L-Selenocysteine <=> L-Alanine + Hydrogen selenide. L-Selenocysteine + Reduced acceptor <=> Hydrogen selenide + L-Alanine + Acceptor (R03599, EC 4.4.1.16). Catalysed by cysteine desulfurase / selenocysteine lyase: sufS (NCTC12125_01182).
  Hydrogen selenide <=> Selenophosphoric acid. ATP + Hydrogen selenide + H2O <=> AMP + Selenophosphoric acid + Orthophosphate (R03595, EC 2.7.9.3). Catalysed by selenide, water dikinase: selD_2 (NCTC12125_01683).
  Selenophosphoric acid <=> L-Selenocysteinyl-tRNA(Sec). L-Seryl-tRNA(Sec) + Selenophosphoric acid <=> L-Selenocysteinyl-tRNA(Sec) + Orthophosphate (R08219, EC 2.9.1.1). Catalysed by L-seryl-tRNA(Ser) seleniumtransferase: selA_1 (NCTC12125_03197), selA_2 (NCTC12125_03967).
  Linoleate <=> Phosphatidylcholine. Phosphatidylcholine + H2O <=> 1-Acyl-sn-glycero-3-phosphocholine + Linoleate (R07064, EC 3.1.1.4). Catalysed by phospholipase A1/A2: pldA.
  Glutaminyl-tRNA <=> L-Glutamine. ATP + L-Glutamine + tRNA(Gln) <=> AMP + Diphosphate + Glutaminyl-tRNA (R03652, EC 6.1.1.18). Catalysed by glutaminyl-tRNA synthetase: glnS (NCTC12125_02304).
  Aminoacetone <=> Methylglyoxal. Aminoacetone + H2O + Oxygen <=> Methylglyoxal + Ammonia + Hydrogen peroxide (R02529, EC 1.4.3.21). Catalysed by primary-amine oxidase: maoA.
  Phylloquinone <=> Phylloquinol. Phylloquinone + NADH + H+ <=> Phylloquinol + NAD+ (R03816, EC 1.6.5.2). Catalysed by NAD(P)H dehydrogenase (quinone): wrbA_2; NAD(P)H dehydrogenase (quinone): qorB.
  2',3'-Cyclic CMP <=> 3'-CMP. 2',3'-Cyclic CMP + H2O <=> 3'-CMP (R03929, EC 3.1.4.16). Catalysed by 2',3'-cyclic-nucleotide 2'-phosphodiesterase / 3'-nucleotidase: cpdB, yfkN.
  3'-CMP <=> Cytidine. 3'-CMP + H2O <=> Cytidine + Orthophosphate (R02370, EC 3.1.3.6). Catalysed by 2',3'-cyclic-nucleotide 2'-phosphodiesterase / 3'-nucleotidase: cpdB, yfkN; 5'/3'-nucleotidase: surE.
  3-Hydroxyisovaleryl-CoA <=> 3-Methylcrotonyl-CoA. 3-Hydroxyisovaleryl-CoA <=> 3-Methylcrotonyl-CoA + H2O (R04137, EC 4.2.1.17). Catalysed by enoyl-CoA hydratase: echA8_2; 3-hydroxyacyl-CoA dehydrogenase / enoyl-CoA hydratase / 3-hydroxybutyryl-CoA epimerase: fadJ; 3-hydroxyacyl-CoA dehydrogenase / enoyl-CoA hydratase / 3-hydroxybutyryl-CoA epimerase / enoyl-CoA isomerase: fadB.
  alpha-D-Galactosyl-(1->4)-beta-D-galactosyl-(1->4)-beta-D-glucosyl-(1<->1)-ceramide <=> Lactosylceramide. alpha-D-Galactosyl-(1->4)-beta-D-galactosyl-(1->4)-beta-D-glucosyl-(1<->1)-ceramide + H2O <=> D-Galactose + Lactosylceramide (R03618, EC 3.2.1.22). Catalysed by alpha-galactosidase: melA.
  (2S,3S)-3-Hydroxy-2-methylbutanoyl-CoA <=> 2-Methylacetoacetyl-CoA. (2S,3S)-3-Hydroxy-2-methylbutanoyl-CoA + NAD+ <=> 2-Methylacetoacetyl-CoA + NADH + H+ (R04203, EC 1.1.1.35). Catalysed by 3-hydroxyacyl-CoA dehydrogenase / enoyl-CoA hydratase / 3-hydroxybutyryl-CoA epimerase: fadJ; 3-hydroxyacyl-CoA dehydrogenase / enoyl-CoA hydratase / 3-hydroxybutyryl-CoA epimerase / enoyl-CoA isomerase: fadB.
  (2S,3S)-3-Hydroxy-2-methylbutanoyl-CoA <=> 2-Methylbut-2-enoyl-CoA. (2S,3S)-3-Hydroxy-2-methylbutanoyl-CoA <=> 2-Methylbut-2-enoyl-CoA + H2O (R04204, EC 4.2.1.17). Catalysed by enoyl-CoA hydratase: echA8_2; 3-hydroxyacyl-CoA dehydrogenase / enoyl-CoA hydratase / 3-hydroxybutyryl-CoA epimerase: fadJ; 3-hydroxyacyl-CoA dehydrogenase / enoyl-CoA hydratase / 3-hydroxybutyryl-CoA epimerase / enoyl-CoA isomerase: fadB.
  L-Selenocysteine <=> L-Selenocystathionine. O-Phosphorylhomoserine + L-Selenocysteine <=> L-Selenocystathionine + Orthophosphate (R04944, EC 2.5.1.48). Catalysed by cystathionine gamma-synthase: metB.
  L-Selenocystathionine <=> Selenohomocysteine. L-Selenocystathionine + H2O <=> Selenohomocysteine + Ammonia + Pyruvate (R04941, EC 4.4.1.13). Catalysed by cysteine-S-conjugate beta-lyase: metC_1, metC_2; cysteine-S-conjugate beta-lyase: malY.
  Selenohomocysteine <=> L-Selenomethionine. Selenohomocysteine + 5-Methyltetrahydropteroyltri-L-glutamate <=> L-Selenomethionine + Tetrahydropteroyltri-L-glutamate (R09365, EC 2.1.1.13, 2.1.1.14). Catalysed by 5-methyltetrahydrofolate--homocysteine methyltransferase: metH_1; 5-methyltetrahydropteroyltriglutamate--homocysteine methyltransferase: xecA1, metE_2.
  L-Selenomethionine <=> Selenomethionyl-tRNA(Met). ATP + L-Selenomethionine + tRNA(Met) <=> AMP + Diphosphate + Selenomethionyl-tRNA(Met) (R04773, EC 6.1.1.10). Catalysed by methionyl-tRNA synthetase: metG (NCTC12125_00541).
  L-Selenocysteine <=> L-Selenocystathionine. O-Succinyl-L-homoserine + L-Selenocysteine <=> L-Selenocystathionine + Succinate (R04946, EC 2.5.1.48). Catalysed by cystathionine gamma-synthase: metB.
  2',3'-Cyclic GMP <=> Guanosine 3'-phosphate. 2',3'-Cyclic GMP + H2O <=> Guanosine 3'-phosphate (R05135, EC 3.1.4.16). Catalysed by 2',3'-cyclic-nucleotide 2'-phosphodiesterase / 3'-nucleotidase: cpdB, yfkN.
  Guanosine 3'-phosphate <=> Guanosine. Guanosine 3'-phosphate + H2O <=> Guanosine + Orthophosphate (R02148, EC 3.1.3.6). Catalysed by 2',3'-cyclic-nucleotide 2'-phosphodiesterase / 3'-nucleotidase: cpdB, yfkN; 5'/3'-nucleotidase: surE.
  trans-3-Chloroallyl aldehyde <=> trans-3-Chloro-2-propene-1-ol. trans-3-Chloro-2-propene-1-ol + NAD+ <=> trans-3-Chloroallyl aldehyde + NADH + H+ (R05233, EC 1.1.1.1). Catalysed by S-(hydroxymethyl)glutathione dehydrogenase / alcohol dehydrogenase: frmA; acetaldehyde dehydrogenase / alcohol dehydrogenase: adhE_1, adhE_2; alcohol dehydrogenase, propanol-preferring: adhP; alcohol dehydrogenase: adhB_1, adhB_2.
  cis-3-Chloroallyl aldehyde <=> cis-3-Chloro-2-propene-1-ol. cis-3-Chloro-2-propene-1-ol + NAD+ <=> cis-3-Chloroallyl aldehyde + NADH + H+ (R05234, EC 1.1.1.1). Catalysed by S-(hydroxymethyl)glutathione dehydrogenase / alcohol dehydrogenase: frmA; acetaldehyde dehydrogenase / alcohol dehydrogenase: adhE_1, adhE_2; alcohol dehydrogenase, propanol-preferring: adhP; alcohol dehydrogenase: adhB_1, adhB_2.
  cis-2-Chloro-4-carboxymethylenebut-2-en-1,4-olide <=> 2-Chloromaleylacetate. cis-2-Chloro-4-carboxymethylenebut-2-en-1,4-olide + H2O <=> 2-Chloromaleylacetate (R05511, EC 3.1.1.45). Catalysed by carboxymethylenebutenolidase: clcD.
  D-Galactarate <=> 5-Dehydro-4-deoxy-D-glucarate. D-Galactarate <=> 5-Dehydro-4-deoxy-D-glucarate + H2O (R05608, EC 4.2.1.42). Catalysed by galactarate dehydratase: garD_1 (NCTC12125_04504).
  Reduced riboflavin <=> Riboflavin. Reduced riboflavin + NADP+ <=> Riboflavin + NADPH + H+ (R05707, EC 1.5.1.41). Catalysed by NAD(P)H-flavin reductase: fre.
  Cobalt-precorrin 3 <=> Cobalt-precorrin 4. Cobalt-precorrin 3 + S-Adenosyl-L-methionine <=> Cobalt-precorrin 4 + S-Adenosyl-L-homocysteine (R05809, EC 2.1.1.131). Catalysed by precorrin-3B C17-methyltransferase / cobalt-factor III methyltransferase: cbiH.
  D-Sorbitol <=> Sorbitol 6-phosphate. Protein N(pi)-phospho-L-histidine + D-Sorbitol <=> Protein histidine + Sorbitol 6-phosphate (R05820, EC 2.7.1.198). Catalysed by glucitol/sorbitol PTS system EIIA component: NCTC12125_05003; glucitol/sorbitol PTS system EIIB component: srlE (NCTC12125_05004); glucitol/sorbitol PTS system EIIC component: srlA (NCTC12125_05005).
  Sorbitol 6-phosphate <=> D-Fructose 6-phosphate. Sorbitol 6-phosphate + NAD+ <=> D-Fructose 6-phosphate + NADH + H+ (R07133, EC 1.1.1.140). Catalysed by sorbitol-6-phosphate 2-dehydrogenase: srlD (NCTC12125_05002).
  L-Allothreonine <=> Glycine. L-Allothreonine <=> Glycine + Acetaldehyde (R06171, EC 4.1.2.48). Catalysed by threonine aldolase: ltaE.
  1-(1-Alkenyl)-sn-glycero-3-phosphoethanolamine <=> O-1-Alk-1-enyl-2-acyl-sn-glycero-3-phosphoethanolamine. O-1-Alk-1-enyl-2-acyl-sn-glycero-3-phosphoethanolamine + H2O <=> 1-(1-Alkenyl)-sn-glycero-3-phosphoethanolamine + Carboxylate (R07379, EC 3.1.1.4). Catalysed by phospholipase A1/A2: pldA.
  (R)-Lipoate <=> Lipoyl-AMP. ATP + (R)-Lipoate <=> Diphosphate + Lipoyl-AMP (R07770, EC 6.3.1.20). Catalysed by lipoate---protein ligase: lplA.
  4-Fluorocatechol <=> 3-Fluoro-cis,cis-muconate. 4-Fluorocatechol + Oxygen <=> 3-Fluoro-cis,cis-muconate (R08115, EC 1.13.11.1). Catalysed by catechol 1,2-dioxygenase: catA.
  3-Fluoro-cis,cis-muconate <=> 4-Fluoromuconolactone (R08116, EC 5.5.1.1). Catalysed by muconate cycloisomerase: catB_2.
  4-Fluoromuconolactone <=> 2-Maleylacetate. 4-Fluoromuconolactone + H2O <=> 2-Maleylacetate + Hydrofluoric acid (R08121, EC 3.1.1.45). Catalysed by carboxymethylenebutenolidase: clcD.
  FADH2 <=> FAD. FADH2 + NAD+ <=> FAD + NADH + H+ (R09748, EC 1.5.1.36). Catalysed by flavin reductase (NADH): hpaC.
  Reduced riboflavin <=> Riboflavin. Reduced riboflavin + NAD+ <=> Riboflavin + NADH + H+ (R09750, EC 1.5.1.36, 1.5.1.41). Catalysed by flavin reductase (NADH): hpaC; NAD(P)H-flavin reductase: fre.
  Linamarin <=> Acetone cyanohydrin. Linamarin + H2O <=> Acetone cyanohydrin + beta-D-Glucose (R10040, EC 3.2.1.21). Catalysed by beta-glucosidase: bglX_1, bglB_1, bglB_2.
  Biotin sulfoxide <=> Biotin. Biotin sulfoxide + NADPH + H+ <=> Biotin + NADP+ + H2O (R10127, EC 1.-.-.-). Catalysed by biotin/methionine sulfoxide reductase: torZ_1 (NCTC12125_04007).
  Maltose 6'-phosphate <=> Maltose. Maltose 6'-phosphate + H2O <=> Maltose + Orthophosphate (R10486, EC 3.1.3.90). Catalysed by maltose 6'-phosphate phosphatase: NCTC12125_05090.
  Propane-1,2-diol <=> Hydroxyacetone. Propane-1,2-diol + NAD+ <=> Hydroxyacetone + NADH + H+ (R10717, EC 1.1.1.6). Catalysed by glycerol dehydrogenase: dhaD_1, gldA.
  L-Allothreonine <=> L-2-Amino-3-oxobutanoic acid. L-Allothreonine + NADP+ <=> L-2-Amino-3-oxobutanoic acid + NADPH + H+ (R10851, EC 1.1.1.381). Catalysed by 3-hydroxy acid dehydrogenase / malonic semialdehyde reductase: ydfG.
  (S)-2-Aminobutanoate <=> 2-Oxobutanoate. (S)-2-Aminobutanoate + 2-Oxoglutarate <=> 2-Oxobutanoate + L-Glutamate (R10991, EC 2.6.1.42). Catalysed by branched-chain amino acid aminotransferase: ilvE.
  (S)-2-Aminobutanoate <=> gamma-L-Glutamyl-L-2-aminobutyrate. ATP + L-Glutamate + (S)-2-Aminobutanoate <=> ADP + Orthophosphate + gamma-L-Glutamyl-L-2-aminobutyrate (R10993, EC 6.3.2.2). Catalysed by glutamate---cysteine ligase: gshA.
  gamma-L-Glutamyl-L-2-aminobutyrate <=> Ophthalmate. ATP + gamma-L-Glutamyl-L-2-aminobutyrate + Glycine <=> ADP + Orthophosphate + Ophthalmate (R10994, EC 6.3.2.3). Catalysed by glutathione synthase: gshB.
  (R)-Lipoate <=> Enzyme N6-(lipoyl)lysine. ATP + (R)-Lipoate + [Lipoyl-carrier protein]-L-lysine <=> Protein N6-(lipoyl)lysine + AMP + Diphosphate (R11143, EC 6.3.1.20). Catalysed by lipoate---protein ligase: lplA.
  H. pylori KDO2-lipid IVA <=> Stearoyl-KDO2-lipid IVA. Octadecanoyl-[acyl-carrier protein] + H. pylori KDO2-lipid IVA <=> Stearoyl-KDO2-lipid IVA + Acyl-carrier protein (R12193, EC 2.3.1.-). Catalysed by Kdo2-lipid IVA lauroyltransferase/acyltransferase: htrB_2.
  Acyl-[acyl-carrier protein] <=> Acyl phosphate. Acyl-[acyl-carrier protein] + Orthophosphate <=> Acyl phosphate + Acyl-carrier protein (R12240, EC 2.3.1.274). Catalysed by phosphate acyltransferase: plsX (NCTC12125_01805).
  (R)-Lipoate <=> Lipoylprotein. ATP + (R)-Lipoate + Glycine cleavage system H <=> Lipoylprotein + AMP + Diphosphate (R12433, EC 6.3.1.20). Catalysed by lipoate---protein ligase: lplA.
  Dihydrolipoate <=> Dihydrolipoyl-AMP. ATP + Dihydrolipoate <=> Dihydrolipoyl-AMP + Diphosphate (R12434). Catalysed by lipoate---protein ligase: lplA.
  Daidzin <=> Daidzein. Daidzin + H2O <=> Daidzein + beta-D-Glucose (R13051, EC 3.2.1.21). Catalysed by beta-glucosidase: bglX_1, bglB_1, bglB_2.
  Acyl-[acyl-carrier protein] + Malonyl-[acyl-carrier protein] <=> 3-Oxoacyl-[acyl-carrier protein] + CO2 + Acyl-carrier protein (R02768, EC 2.3.1.179, 2.3.1.41). Catalysed by 3-oxoacyl-[acyl-carrier-protein] synthase I: fabB, NCTC12125_01961; 3-oxoacyl-[acyl-carrier-protein] synthase II: fabF_1, fabF_4.

Other genes on the map:
  ybgT (NCTC12125_02256): Predicted outer membrane lipoprotein [K00424; EC 7.1.1.7]
  atpB_2 (NCTC12125_03766): F-ATPase subunit 6 [K02108]
  atpF (NCTC12125_03768): F-type ATPase subunit b [K02109]
  atpE (NCTC12125_03767): Lipid-binding protein [K02110]
  atpA (NCTC12125_03770): ATP synthase subunit alpha [K02111; EC 7.1.2.2, 7.2.2.1]
  atpD (NCTC12125_03772): ATP synthase subunit beta [K02112; EC 7.1.2.2, 7.2.2.1]
  atpH (NCTC12125_03769): F-type ATPase subunit delta [K02113]
  atpC (NCTC12125_03773): F-ATPase epsilon subunit [K02114]
  atpG (NCTC12125_03771): F-ATPase gamma subunit [K02115]
  cyoC (NCTC12125_02601): Cytochrome o ubiquinol oxidase subunit 3 [K02299]
  cyoD (NCTC12125_02602): Cytochrome o ubiquinol oxidase protein CyoD [K02300]
  fucU (NCTC12125_04895): L-fucose mutarotase [K02431; EC 5.1.3.29]
  nagB (NCTC12125_02306): Glucosamine-6-phosphate deaminase [K02564; EC 3.5.99.6]
  rfaC (NCTC12125_03940): Lipopolysaccharide heptosyltransferase 1 [K02841; EC 2.4.99.23]
  rfaF (NCTC12125_03941): ADP-heptose--LPS heptosyltransferase 2 [K02843; EC 2.4.99.24]
  rfaG (NCTC12125_03934): Lipopolysaccharide core biosynthesis protein rfaG [K02844; EC 2.4.1.-]
  rfaL (NCTC12125_03939): O-antigen ligase [K02847; EC 2.4.99.26]
  rfaP (NCTC12125_03935): Lipopolysaccharide core heptose(I) kinase rfaP [K02848; EC 2.7.1.235]
  rfaQ_1 (NCTC12125_03932): Lipopolysaccharide core heptosyltransferase rfaQ [K02849; EC 2.4.99.25]
  rfaJ_1 (NCTC12125_03936): Lipopolysaccharide 1,2-glucosyltransferase [K03278; EC 2.4.1.44]
  rfaJ_2 (NCTC12125_03937): Lipopolysaccharide 1,2-glucosyltransferase [K03279; EC 2.4.1.58]
  ftsI_2 (NCTC12125_01155): Peptidoglycan synthase FtsI precursor [K03587; EC 3.4.16.4]
  ftsI_4 (NCTC12125_02952): Peptidoglycan synthase FtsI precursor [K03587; EC 3.4.16.4]
  pbpD (NCTC12125_04416): Penicillin-binding protein 4 precursor [K03814; EC 2.4.99.28]
  ndh (NCTC12125_01531): NADH dehydrogenase [K03885; EC 1.6.5.9]
  yjlD (NCTC12125_04112): NADH dehydrogenase-like protein yjlD [K03885; EC 1.6.5.9]
  mrcB (NCTC12125_02882): Murein polymerase [K05365; EC 2.4.99.28, 3.4.16.4]
  mrcA_3 (NCTC12125_04256): Penicillin-binding protein 1A [K05366; EC 2.4.99.28, 3.4.16.4]
  mrcA_2 (NCTC12125_00201): Penicillin-binding protein 1A [K05367; EC 2.4.99.28]
  ftsI_1 (NCTC12125_00857): Peptidoglycan synthase FtsI precursor [K05515; EC 3.4.16.4]
  ftsI_3 (NCTC12125_02339): Peptidoglycan synthase FtsI precursor [K05515; EC 3.4.16.4]
  dacD_2 (NCTC12125_00659): D-alanyl-D-alanine carboxypeptidase dacD precursor [K07258; EC 3.4.16.4]
  dacC (NCTC12125_02139): D-alanyl-D-alanine carboxypeptidase dacC precursor [K07258; EC 3.4.16.4]
  dacA_1 (NCTC12125_02342): D-alanyl-D-alanine carboxypeptidase dacA precursor [K07258; EC 3.4.16.4]
  dacB (NCTC12125_04441): D-alanyl-D-alanine carboxypeptidase dacB precursor [K07259; EC 3.4.16.4, 3.4.21.-]
  NCTC12125_04469: Putative lipid carrier protein [K24843]

Modules complete in this genome:
  Valine/isoleucine biosynthesis, pyruvate => valine / 2-oxobutanoate => isoleucine (M00019)
  Serine biosynthesis, glycerate-3P => serine (M00020)
  Cysteine biosynthesis, serine => cysteine (M00021)
  Shikimate pathway, phosphoenolpyruvate + erythrose-4P => chorismate (M00022)
  Tryptophan biosynthesis, chorismate => tryptophan (M00023)
  Phenylalanine biosynthesis, chorismate => phenylpyruvate => phenylalanine (M00024)
  Tyrosine biosynthesis, chorismate => HPP => tyrosine (M00025)
  Riboflavin biosynthesis, plants and bacteria, GTP => riboflavin/FMN/FAD (M00125)
  Tetrahydrofolate biosynthesis, GTP => THF (M00126)
  Fumarate reductase, prokaryotes (M00150)
  C10-C20 isoprenoid biosynthesis, bacteria (M00364)
  Histidine biosynthesis, PRPP => histidine (M00026)
  Ornithine biosynthesis, glutamate => ornithine (M00028)
  Thiamine biosynthesis, prokaryotes, AIR (+ DXP/tyrosine) => TMP/TPP (M00127)
  De novo purine biosynthesis, PRPP + glutamine => IMP (M00048)
  Adenine ribonucleotide biosynthesis, IMP => ADP,ATP (M00049)
  Guanine ribonucleotide biosynthesis, IMP => GDP,GTP (M00050)
  De novo pyrimidine biosynthesis, glutamine (+ PRPP) => UMP (M00051)
  Pyrimidine ribonucleotide biosynthesis, UMP => UDP/UTP,CDP/CTP (M00052)
  Polyamine biosynthesis, arginine => ornithine => putrescine (M00134)
  Deoxyribonucleotide biosynthesis, ADP/GDP/CDP/UDP => dATP/dGTP/dCTP/dUTP (M00053)
  KDO2-lipid A biosynthesis, Raetz pathway, LpxL-LpxM type (M00060)
  Glucuronate degradation, glucuronate => pyruvate + glyceraldehyde-3P (M00061)
  CMP-KDO biosynthesis, ribulose-5P => CMP-KDO (M00063)
  ADP-LDmanHep biosynthesis, sedoheptulose-7P => ADP-LDmanHep (M00064)
  Cytochrome bd ubiquinol oxidase (M00153)
  NADH:quinone oxidoreductase, prokaryotes (M00144)
  Succinate dehydrogenase, prokaryotes (M00149)
  Citrate cycle, first carbon oxidation, oxaloacetate => 2-oxoglutarate (M00010)
  Citrate cycle, second carbon oxidation, 2-oxoglutarate => oxaloacetate (M00011)
  Glyoxylate cycle (M00012)
  Glycolysis, core module involving three-carbon compounds (M00002)
  Gluconeogenesis, oxaloacetate => fructose-6P (M00003)
  PRPP biosynthesis, ribose-5P => PRPP (M00005)
  Pentose phosphate pathway, oxidative phase, glucose-6P => ribulose-5P (M00006)
  Glycolysis (Embden-Meyerhof pathway), glucose => pyruvate (M00001)
  Menaquinone biosynthesis, chorismate (+ polyprenyl-PP) => menaquinol (M00116)
  Ubiquinone biosynthesis, prokaryotes, chorismate (+ polyprenyl-PP) => ubiquinol (M00117)
  Glutathione biosynthesis, glutamate => glutathione (M00118)
  Pantothenate biosynthesis, valine/L-aspartate => pantothenate (M00119)
  Entner-Doudoroff pathway, glucose-6P => glyceraldehyde-3P + pyruvate (M00008)
  Citrate cycle (TCA cycle, Krebs cycle) (M00009)
  Proline biosynthesis, glutamate => proline (M00015)
  Lysine biosynthesis, succinyl-DAP pathway, aspartate => lysine (M00016)
  Methionine biosynthesis, aspartate => homoserine => methionine (M00017)
  Threonine biosynthesis, aspartate => homoserine => threonine (M00018)
  Coenzyme A biosynthesis, pantothenate => CoA (M00120)
  Heme biosynthesis, plants and bacteria, glutamate => heme (M00121)
  Cobalamin biosynthesis, cobyrinate a,c-diamide => cobalamin (M00122)
  Biotin biosynthesis, pimeloyl-ACP/CoA => biotin (M00123)
  Pyridoxal phosphate biosynthesis, erythrose-4P => pyridoxal-P (M00124)
  Assimilatory sulfate reduction, sulfate => H2S (M00176)
  Homoprotocatechuate degradation, homoprotocatechuate => 2-oxohept-3-enedioate (M00533)
  UDP-Glc biosynthesis, Glc => UDP-Glc (M00549)
  Ascorbate degradation, ascorbate => D-xylulose-5P (M00550)
  Glycine cleavage system (M00621)
  Galactose degradation, Leloir pathway, galactose => alpha-D-glucose-1P (M00632)
  Und-P-alpha-L-Ara4N biosynthesis, UDP-Glc => UDP-L-Ara4FN => Und-P-alpha-L-Ara4N (M00761)
  Cytochrome o ubiquinol oxidase (M00417)
  Assimilatory nitrate reduction, nitrate => ammonia (M00531)
  UDP-Gal biosynthesis, Gal => UDP-Gal (M00554)
  Dissimilatory nitrate reduction, nitrate => ammonia (M00530)
  Catechol ortho-cleavage, catechol => 3-oxoadipate (M00568)
  Isoleucine biosynthesis, threonine => 2-oxobutanoate => isoleucine (M00570)
  Pimeloyl-ACP biosynthesis, BioC-BioH pathway, malonyl-ACP => pimeloyl-ACP (M00572)
  Galacturonate degradation, bacteria, galacturonate => pyruvate + glyceraldehyde-3P (M00631)
  F-type ATPase, prokaryotes and chloroplasts (M00157)
  Phosphate acetyltransferase-acetate kinase pathway, acetyl-CoA => acetate (M00579)
  Leucine biosynthesis, 2-oxoisovalerate => 2-oxoisocaproate (M00432)
  Fatty acid biosynthesis, initiation (M00082)
  Fatty acid biosynthesis, elongation (M00083)
  CAM (Crassulacean acid metabolism), dark (M00168)
  Pyruvate oxidation, pyruvate => acetyl-CoA (M00307)
  beta-Oxidation (M00087)
  Phosphatidylethanolamine (PE) biosynthesis, PA => PS => PE (M00093)
  Arginine biosynthesis, ornithine => arginine (M00844)
  Siroheme biosynthesis, glutamyl-tRNA => siroheme (M00846)
  Glycogen degradation, glycogen => glucose-6P (M00855)
  dTDP-L-Rha biosynthesis, Glc-1P => dTDP-L-Rha (M00793)
  Glycogen biosynthesis, glucose-1P => glycogen/starch (M00854)
  Arginine succinyltransferase pathway, arginine => glutamate (M00879)
  Lipoic acid biosynthesis, plants and bacteria, octanoyl-ACP => dihydrolipoyl-E2/H (M00881)
  Phenylacetate degradation, phenylaxetate => acetyl-CoA/succinyl-CoA (M00878)
  Pyrimidine deoxyribonucleotide biosynthesis, UDP => dTTP (M00938)
  Proline degradation, proline => glutamate (M00970)
  UDP-GlcNAc biosynthesis, prokaryotes, Fru-6P => UDP-GlcNAc (M00909)
  Thiamine salvage pathway, HMP/HET => TMP (M00899)
  Ubiquinone biosynthesis, O2-independent, prokaryotes, chorismate (+ polyprenyl-PP) => ubiquinol (M00989)
  UDP-MurNAc biosynthesis, Fru-6P => UDP-MurNAc (M00995)
  GDP-L-Fuc biosynthesis, GDP-Man => GDP-L-Fuc (M01016)
  CDP-Abe biosynthesis, Glc-1P => CDP-Abe (M01030)
  PreQ1 biosynthesis, GTP => 7-Aminomethyl-7-deazaguanine (M00988)
  UDP-ManNAcA biosynthesis, UDP-GlcNAc => UDP-ManNAcA (M01014)
  dTDP-D-Fuc4NAc biosynthesis, Glc-1P => dTDP-D-Fuc4NAc (M01025)
  GDP-Man biosynthesis, Fru-6P => GDP-Man (M01000)
